# Cardiolipin Biosynthesis CL(a-13:0/i-14:0/i-24:0/a-13:0)[rac] (PW592323)

Organism: Bos taurus
Category: Metabolic
Propagated by homology from PW398826

## Summary
Cardiolipin (CL) is an important component of the inner mitochondrial membrane where it constitutes about 20% of the total lipid composition. It is essential for the optimal function of numerous enzymes that are involved in mitochondrial energy metabolism (Wikipedia). Cardiolipin biosynthesis occurs mainly in the mitochondria, but there also exists an alternative synthesis route for CDP-diacylglycerol that takes place in the endoplasmic reticulum. This second route may supplement this pathway. All membrane-localized enzymes are coloured dark green in the image. First, dihydroxyacetone phosphate (or glycerone phosphate) from glycolysis is used by the cytosolic enzyme glycerol-3-phosphate dehydrogenase [NAD(+)] to synthesize sn-glycerol 3-phosphate. Second, the mitochondrial outer membrane enzyme glycerol-3-phosphate acyltransferase esterifies an acyl-group to the sn-1 position of sn-glycerol 3-phosphate to form 1-acyl-sn-glycerol 3-phosphate (lysophosphatidic acid or LPA). Third, the enzyme 1-acyl-sn-glycerol-3-phosphate acyltransferase converts LPA into phosphatidic acid (PA or 1,2-diacyl-sn-glycerol 3-phosphate) by esterifying an acyl-group to the sn-2 position of the glycerol backbone. PA is then transferred to the inner mitochondrial membrane to continue cardiolipin synthesis. Fourth, magnesium-dependent phosphatidate cytidylyltransferase catalyzes the conversion of PA into CDP-diacylglycerol. Fifth, CDP-diacylglycerol--glycerol-3-phosphate 3-phosphatidyltransferase synthesizes phosphatidylglycerophosphate (PGP). Sixth, phosphatidylglycerophosphatase and protein-tyrosine phosphatase dephosphorylates PGP to form phosphatidylglycerol (PG). Last, cardiolipin synthase catalyzes the synthesis of cardiolipin by transferring a phosphatidyl group from a second CDP-diacylglycerol to PG. It requires a divalent metal cation cofactor.

## Proteins
Glycerol-3-phosphate dehydrogenase [NAD(+)], cytoplasmic (GPD1, Q5EA88); Glycerol-3-phosphate dehydrogenase [NAD(+)], cytoplasmic (GPD1, Q2HJE6); Phosphatidate cytidylyltransferase 2 (CDS2, A0JNC1); CDP-diacylglycerol--glycerol-3-phosphate 3-phosphatidyltransferase, mitochondrial (PGS1, Q2KJ28); Glycerol-3-phosphate acyltransferase; 1-Acyl-sn-glycerol-3-phosphate acyltransferase epsilon; Phosphatidylglycerophosphatase and protein-tyrosine phosphatase 1; Cardiolipin synthase

## Genes in the diagram
GPAM, AGPAT4, PTPMT1, CRLS1

## Metabolites
Anteisotridecanoyl-CoA; CDP-DG(a-13:0/i-14:0); CDP-DG(i-24:0/a-13:0); Coenzyme A; Cytidine monophosphate; Cytidine triphosphate; Dihydroxyacetone phosphate; Glycerol 3-phosphate; Hydrogen Ion; Isotetradecanoyl-CoA; LysoPA(a-13:0/0:0); NAD; NADH; PA(a-13:0/i-14:0); PG(16:0/16:0); PGP(a-13:0/i-14:0); Phosphate; Pyrophosphate; Water

## Reactions among these elements
1. Dihydroxyacetone phosphate + NADH => Glycerol 3-phosphate + NAD; enzyme: Glycerol-3-phosphate dehydrogenase [NAD(+)], cytoplasmic (GPD1)
2. Anteisotridecanoyl-CoA + Glycerol 3-phosphate => Coenzyme A + LysoPA(a-13:0/0:0); enzyme: Glycerol-3-phosphate acyltransferase
3. LysoPA(a-13:0/0:0) + Isotetradecanoyl-CoA => PA(a-13:0/i-14:0) + Coenzyme A; enzyme: 1-Acyl-sn-glycerol-3-phosphate acyltransferase epsilon
4. Cytidine triphosphate + PA(a-13:0/i-14:0) => Pyrophosphate + CDP-DG(a-13:0/i-14:0); enzyme: Phosphatidate cytidylyltransferase 2
5. CDP-DG(a-13:0/i-14:0) + Glycerol 3-phosphate => PGP(a-13:0/i-14:0) + Cytidine monophosphate; enzyme: CDP-diacylglycerol--glycerol-3-phosphate 3-phosphatidyltransferase, mitochondrial